AGORA2 Vibrio parahaemolyticus BB22OP: Glutamate metabolism
Organism: Vibrio parahaemolyticus BB22OP
13 reactions and 25 genes.

- D-Glutamate ⇌ 5-Oxo-D-proline + Water in the cytosol. D-Glutamate hydro-lyase (cyclizing), encoded by VPBB_RS02650.
- D-Glutamate ⇌ L-glutamate in the cytosol. glutamate racemase (EC 5.1.1.3), encoded by 1211705.3.2825.peg. MetaNetX MNXR31606.
- 4-Aminobutanoate + 2-Oxoglutarate ⇌ L-glutamate + Succinic semialdehyde in the cytosol. 4-aminobutyrate transaminase (EC 2.6.1.19), encoded by VPBB_RS08260 or VPBB_RS19645. MetaNetX MNXR30569.
- 2-Oxoglutarate + L-alanine ⇌ L-glutamate + Pyruvate in the cytosol. L-Alanine Transaminase (EC 2.6.1.2), encoded by 1211705.3.892.peg. Rhea 19456; KEGG R00258; MetaNetX MNXR95698.
- ATP + L-glutamate + proton ⇌ ADP + L-Glutamyl 1-phosphate in the cytosol. ATP:L-glutamate 1-phosphotransferase, encoded by WP_015297285.1 or VPBB_RS12320.
- ATP + L-glutamate + Ammonium → ADP + L-glutamine + proton + hydrogenphosphate in the cytosol. Glutamine Synthetase (EC 6.3.1.2), encoded by 1211705.3.111_18.peg. Rhea 16172; KEGG R00253; MetaNetX MNXR100024.
- L-glutamine + Water → L-glutamate + Ammonium in the cytosol. glutaminase (EC 1.4.1.13, 1.4.7.1, 3.5.1.2, 3.5.1.38, 4.3.3.6, 6.3.4.2, 6.3.5.2, 6.3.5.4, 6.3.5.5), encoded by 1211705.3.2484.peg. Rhea 15892; KEGG R00256; MetaNetX MNXR100030.
- L-glutamate + proton → 4-Aminobutanoate + Carbon dioxide in the cytosol. Glutamate Decarboxylase (EC 4.1.1.15), encoded by WP_015296574.1 or VPBB_RS05920 or WP_031791450.1. Rhea 17788; KEGG R00261; MetaNetX MNXR95942.
- L-glutamate + Water + Nicotinamide adenine dinucleotide → 2-Oxoglutarate + proton + Nicotinamide adenine dinucleotide - reduced + Ammonium in the cytosol. glutamate dehydrogenase (NAD) (EC 1.4.1.4), encoded by 1211705.3.1479_7.peg. MetaNetX MNXR82979.
- 2 L-glutamate + Nicotinamide adenine dinucleotide phosphate ⇌ 2-Oxoglutarate + L-glutamine + proton + Nicotinamide adenine dinucleotide phosphate - reduced in the cytosol. L-Glutamate:NADP+ oxidoreductase (transaminating) (EC 1.4.1.13), encoded by (VPBB_RS18755 or VPBB_RS08365 or VPBB_RS02315 or VPBB_RS02325) and (VPBB_RS02310 or VPBB_RS02320). MetaNetX MNXR31609.
- 2-Oxoglutarate + L-glutamine + proton + Nicotinamide adenine dinucleotide - reduced → 2 L-glutamate + Nicotinamide adenine dinucleotide in the cytosol. glutamate synthase (NADH2) (EC 1.4.1.13), encoded by 1211705.3.3716_1.peg or 1211705.3.461_2.peg or 1211705.3.462_1.peg or 1211705.3.463_2.peg or 1211705.3.464_1.peg. MetaNetX MNXR31608.
- 1-Pyrroline-5-carboxylate + 2 Water + Nicotinamide adenine dinucleotide → L-glutamate + proton + Nicotinamide adenine dinucleotide - reduced in the cytosol. 1-pyrroline-5-carboxylate dehydrogenase (EC 1.5.1.12), encoded by VPBB_RS23120. MetaNetX MNXR69619.
- L-Glutamate 5-semialdehyde + Water + Nicotinamide adenine dinucleotide → L-glutamate + 2 proton + Nicotinamide adenine dinucleotide - reduced in the cytosol. 1-pyrroline-5-carboxylate dehydrogenase (EC 1.5.1.12), encoded by VPBB_RS23120. MetaNetX MNXR32297.